Metabolic pathways - Macrococcus epidermidis (part 1 of 5)
KEGG pathway mepi01100
Organism: Macrococcus epidermidis (Prokaryotes > Bacteria > Bacilli > Macrococcus)
Genes are placed on KEGG's reference pathway by orthology. The organism may not use every step.
Only part of this genome's gene assignments is listed here.
Class: Pathway map

[Fatty acid biosynthesis, elongation (module M00083, complete in this genome)]
Step 1: Acetyl-[acyl-carrier protein] + Malonyl-[acyl-carrier protein] <=> Acetoacetyl-[acp]. Acetyl-[acyl-carrier protein] + Malonyl-[acyl-carrier protein] <=> Acetoacetyl-[acp] + CO2 + Acyl-carrier protein (R04355, EC 2.3.1.179). Catalysed by 3-oxoacyl-[acyl-carrier-protein] synthase II: fabF (KFV12_04545).
Step 2: Acetoacetyl-[acp] <=> (3R)-3-Hydroxybutanoyl-[acyl-carrier protein]. (3R)-3-Hydroxybutanoyl-[acyl-carrier protein] + NADP+ <=> Acetoacetyl-[acp] + NADPH + H+ (R04533, EC 1.1.1.100). Catalysed by 3-oxoacyl-[acyl-carrier protein] reductase: KFV12_03350, fabG (KFV12_05485), KFV12_05560, fabG (KFV12_05880), KFV12_06175.
Step 3: (3R)-3-Hydroxybutanoyl-[acyl-carrier protein] <=> But-2-enoyl-[acyl-carrier protein]. (3R)-3-Hydroxybutanoyl-[acyl-carrier protein] <=> But-2-enoyl-[acyl-carrier protein] + H2O (R04428, EC 4.2.1.59). Catalysed by 3-hydroxyacyl-[acyl-carrier-protein] dehydratase: fabZ (KFV12_11675).
Step 4: But-2-enoyl-[acyl-carrier protein] <=> Butyryl-[acp]. Butyryl-[acp] + NAD+ <=> But-2-enoyl-[acyl-carrier protein] + NADH + H+ (R04429, EC 1.3.1.9). Catalysed by enoyl-[acyl-carrier protein] reductase I: fabI (KFV12_04660). Alternatively: Butyryl-[acp] + NADP+ <=> But-2-enoyl-[acyl-carrier protein] + NADPH + H+ (R04430, EC 1.3.1.10). Catalysed by enoyl-[acyl-carrier protein] reductase I: fabI.
Step 5: Butyryl-[acp] + Malonyl-[acyl-carrier protein] <=> 3-Oxohexanoyl-[acp]. Butyryl-[acp] + Malonyl-[acyl-carrier protein] <=> 3-Oxohexanoyl-[acp] + CO2 + Acyl-carrier protein (R04952, EC 2.3.1.179). Catalysed by 3-oxoacyl-[acyl-carrier-protein] synthase II: fabF.
Step 6: 3-Oxohexanoyl-[acp] <=> (3R)-3-Hydroxyhexanoyl-[acyl-carrier protein]. (3R)-3-Hydroxyhexanoyl-[acyl-carrier protein] + NADP+ <=> 3-Oxohexanoyl-[acp] + NADPH + H+ (R04953, EC 1.1.1.100). Catalysed by 3-oxoacyl-[acyl-carrier protein] reductase: KFV12_03350, fabG, KFV12_05560, KFV12_06175.
Step 7: (3R)-3-Hydroxyhexanoyl-[acyl-carrier protein] <=> trans-Hex-2-enoyl-[acp]. (3R)-3-Hydroxyhexanoyl-[acyl-carrier protein] <=> trans-Hex-2-enoyl-[acp] + H2O (R04954, EC 4.2.1.59). Catalysed by 3-hydroxyacyl-[acyl-carrier-protein] dehydratase: fabZ.
Step 8: trans-Hex-2-enoyl-[acp] <=> Hexanoyl-[acp]. Hexanoyl-[acp] + NAD+ <=> trans-Hex-2-enoyl-[acp] + NADH + H+ (R04955, EC 1.3.1.9). Catalysed by enoyl-[acyl-carrier protein] reductase I: fabI. Alternatively: Hexanoyl-[acp] + NADP+ <=> trans-Hex-2-enoyl-[acp] + NADPH + H+ (R04956, EC 1.3.1.10). Catalysed by enoyl-[acyl-carrier protein] reductase I: fabI.
Step 9: Hexanoyl-[acp] + Malonyl-[acyl-carrier protein] <=> 3-Oxooctanoyl-[acp]. Hexanoyl-[acp] + Malonyl-[acyl-carrier protein] <=> 3-Oxooctanoyl-[acp] + CO2 + Acyl-carrier protein (R04957, EC 2.3.1.179). Catalysed by 3-oxoacyl-[acyl-carrier-protein] synthase II: fabF.
Step 10: 3-Oxooctanoyl-[acp] <=> (3R)-3-Hydroxyoctanoyl-[acyl-carrier protein]. (3R)-3-Hydroxyoctanoyl-[acyl-carrier protein] + NADP+ <=> 3-Oxooctanoyl-[acp] + NADPH + H+ (R04536, EC 1.1.1.100). Catalysed by 3-oxoacyl-[acyl-carrier protein] reductase: KFV12_03350, fabG, KFV12_05560, KFV12_06175.
Step 11: (3R)-3-Hydroxyoctanoyl-[acyl-carrier protein] <=> trans-Oct-2-enoyl-[acp]. (3R)-3-Hydroxyoctanoyl-[acyl-carrier protein] <=> trans-Oct-2-enoyl-[acp] + H2O (R04537, EC 4.2.1.59). Catalysed by 3-hydroxyacyl-[acyl-carrier-protein] dehydratase: fabZ.
Step 12: trans-Oct-2-enoyl-[acp] <=> Octanoyl-[acp]. Octanoyl-[acp] + NAD+ <=> trans-Oct-2-enoyl-[acp] + NADH + H+ (R04958, EC 1.3.1.9). Catalysed by enoyl-[acyl-carrier protein] reductase I: fabI. Alternatively: Octanoyl-[acp] + NADP+ <=> trans-Oct-2-enoyl-[acp] + NADPH + H+ (R04959, EC 1.3.1.10). Catalysed by enoyl-[acyl-carrier protein] reductase I: fabI.
Step 13: Octanoyl-[acp] + Malonyl-[acyl-carrier protein] <=> 3-Oxodecanoyl-[acp]. Octanoyl-[acp] + Malonyl-[acyl-carrier protein] <=> 3-Oxodecanoyl-[acp] + CO2 + Acyl-carrier protein (R04960, EC 2.3.1.179). Catalysed by 3-oxoacyl-[acyl-carrier-protein] synthase II: fabF.
Step 14: 3-Oxodecanoyl-[acp] <=> (3R)-3-Hydroxydecanoyl-[acyl-carrier protein]. (3R)-3-Hydroxydecanoyl-[acyl-carrier protein] + NADP+ <=> 3-Oxodecanoyl-[acp] + NADPH (R04534, EC 1.1.1.100). Catalysed by 3-oxoacyl-[acyl-carrier protein] reductase: KFV12_03350, fabG, KFV12_05560, KFV12_06175.
Step 15: (3R)-3-Hydroxydecanoyl-[acyl-carrier protein] <=> trans-Dec-2-enoyl-[acp]. (3R)-3-Hydroxydecanoyl-[acyl-carrier protein] <=> trans-Dec-2-enoyl-[acp] + H2O (R04535, EC 4.2.1.59). Catalysed by 3-hydroxyacyl-[acyl-carrier-protein] dehydratase: fabZ.
Step 16: trans-Dec-2-enoyl-[acp] <=> Decanoyl-[acp]. Decanoyl-[acp] + NAD+ <=> trans-Dec-2-enoyl-[acp] + NADH + H+ (R04961, EC 1.3.1.9). Catalysed by enoyl-[acyl-carrier protein] reductase I: fabI. Alternatively: Decanoyl-[acp] + NADP+ <=> trans-Dec-2-enoyl-[acp] + NADPH + H+ (R04962, EC 1.3.1.10). Catalysed by enoyl-[acyl-carrier protein] reductase I: fabI.
Step 17: Decanoyl-[acp] + Malonyl-[acyl-carrier protein] <=> 3-Oxododecanoyl-[acp]. Decanoyl-[acp] + Malonyl-[acyl-carrier protein] <=> 3-Oxododecanoyl-[acp] + CO2 + Acyl-carrier protein (R04963, EC 2.3.1.179). Catalysed by 3-oxoacyl-[acyl-carrier-protein] synthase II: fabF.
Step 18: 3-Oxododecanoyl-[acp] <=> (3R)-3-Hydroxydodecanoyl-[acyl-carrier protein]. (3R)-3-Hydroxydodecanoyl-[acyl-carrier protein] + NADP+ <=> 3-Oxododecanoyl-[acp] + NADPH + H+ (R04964, EC 1.1.1.100). Catalysed by 3-oxoacyl-[acyl-carrier protein] reductase: KFV12_03350, fabG, KFV12_05560, KFV12_06175.
Step 19: (3R)-3-Hydroxydodecanoyl-[acyl-carrier protein] <=> trans-Dodec-2-enoyl-[acp]. (3R)-3-Hydroxydodecanoyl-[acyl-carrier protein] <=> trans-Dodec-2-enoyl-[acp] + H2O (R04965, EC 4.2.1.59). Catalysed by 3-hydroxyacyl-[acyl-carrier-protein] dehydratase: fabZ.
Step 20: trans-Dodec-2-enoyl-[acp] <=> Dodecanoyl-[acyl-carrier protein]. Dodecanoyl-[acyl-carrier protein] + NAD+ <=> trans-Dodec-2-enoyl-[acp] + NADH + H+ (R04724, EC 1.3.1.9). Catalysed by enoyl-[acyl-carrier protein] reductase I: fabI. Alternatively: Dodecanoyl-[acyl-carrier protein] + NADP+ <=> trans-Dodec-2-enoyl-[acp] + NADPH + H+ (R04725, EC 1.3.1.10). Catalysed by enoyl-[acyl-carrier protein] reductase I: fabI.
Step 21: Dodecanoyl-[acyl-carrier protein] + Malonyl-[acyl-carrier protein] <=> 3-Oxotetradecanoyl-[acp]. Dodecanoyl-[acyl-carrier protein] + Malonyl-[acyl-carrier protein] <=> 3-Oxotetradecanoyl-[acp] + CO2 + Acyl-carrier protein (R04726, EC 2.3.1.179). Catalysed by 3-oxoacyl-[acyl-carrier-protein] synthase II: fabF.
Step 22: 3-Oxotetradecanoyl-[acp] <=> (3R)-3-Hydroxytetradecanoyl-[acyl-carrier protein]. (3R)-3-Hydroxytetradecanoyl-[acyl-carrier protein] + NADP+ <=> 3-Oxotetradecanoyl-[acp] + NADPH + H+ (R04566, EC 1.1.1.100). Catalysed by 3-oxoacyl-[acyl-carrier protein] reductase: KFV12_03350, fabG, KFV12_05560, KFV12_06175.
Step 23: (3R)-3-Hydroxytetradecanoyl-[acyl-carrier protein] <=> trans-Tetradec-2-enoyl-[acp]. (3R)-3-Hydroxytetradecanoyl-[acyl-carrier protein] <=> trans-Tetradec-2-enoyl-[acp] + H2O (R04568, EC 4.2.1.59). Catalysed by 3-hydroxyacyl-[acyl-carrier-protein] dehydratase: fabZ.
Step 24: trans-Tetradec-2-enoyl-[acp] <=> Tetradecanoyl-[acp]. Tetradecanoyl-[acp] + NAD+ <=> trans-Tetradec-2-enoyl-[acp] + NADH + H+ (R04966, EC 1.3.1.9). Catalysed by enoyl-[acyl-carrier protein] reductase I: fabI. Alternatively: Tetradecanoyl-[acp] + NADP+ <=> trans-Tetradec-2-enoyl-[acp] + NADPH + H+ (R04967, EC 1.3.1.10). Catalysed by enoyl-[acyl-carrier protein] reductase I: fabI.
Step 25: Tetradecanoyl-[acp] + Malonyl-[acyl-carrier protein] <=> 3-Oxohexadecanoyl-[acp]. Tetradecanoyl-[acp] + Malonyl-[acyl-carrier protein] <=> 3-Oxohexadecanoyl-[acp] + CO2 + Acyl-carrier protein (R04968, EC 2.3.1.179). Catalysed by 3-oxoacyl-[acyl-carrier-protein] synthase II: fabF.
Step 26: 3-Oxohexadecanoyl-[acp] <=> (3R)-3-Hydroxypalmitoyl-[acyl-carrier protein]. (3R)-3-Hydroxypalmitoyl-[acyl-carrier protein] + NADP+ <=> 3-Oxohexadecanoyl-[acp] + NADPH + H+ (R04543, EC 1.1.1.100). Catalysed by 3-oxoacyl-[acyl-carrier protein] reductase: KFV12_03350, fabG, KFV12_05560, KFV12_06175.
Step 27: (3R)-3-Hydroxypalmitoyl-[acyl-carrier protein] <=> trans-Hexadec-2-enoyl-[acp]. (3R)-3-Hydroxypalmitoyl-[acyl-carrier protein] <=> trans-Hexadec-2-enoyl-[acp] + H2O (R04544, EC 4.2.1.59). Catalysed by 3-hydroxyacyl-[acyl-carrier-protein] dehydratase: fabZ.
Step 28: trans-Hexadec-2-enoyl-[acp] <=> Hexadecanoyl-[acp]. Hexadecanoyl-[acp] + NAD+ <=> trans-Hexadec-2-enoyl-[acp] + NADH + H+ (R04969, EC 1.3.1.9). Catalysed by enoyl-[acyl-carrier protein] reductase I: fabI. Alternatively: Hexadecanoyl-[acp] + NADP+ <=> trans-Hexadec-2-enoyl-[acp] + NADPH + H+ (R04970, EC 1.3.1.10). Catalysed by enoyl-[acyl-carrier protein] reductase I: fabI.

[Citrate cycle (TCA cycle, Krebs cycle) (module M00009, complete in this genome)]
Step 1: Acetyl-CoA + Oxaloacetate <=> Citrate. Citrate + CoA <=> Acetyl-CoA + H2O + Oxaloacetate (R00351, EC 2.3.3.1). Catalysed by citrate synthase: KFV12_09255.
Step 2: Citrate <=> Isocitrate. Citrate <=> cis-Aconitate + H2O (R01325, EC 4.2.1.3). Catalysed by aconitate hydratase: acnA (KFV12_06605). Then: Isocitrate <=> cis-Aconitate + H2O (R01900, EC 4.2.1.3). Catalysed by aconitate hydratase: acnA. Alternatively: Citrate <=> Isocitrate (R01324, EC 4.2.1.3). Catalysed by aconitate hydratase: acnA.
Step 3: Isocitrate <=> 2-Oxoglutarate. Isocitrate + NADP+ <=> Oxalosuccinate + NADPH + H+ (R01899, EC 1.1.1.42). Catalysed by isocitrate dehydrogenase: icd (KFV12_09250). Then: Oxalosuccinate <=> 2-Oxoglutarate + CO2 (R00268, EC 1.1.1.42). Catalysed by isocitrate dehydrogenase: icd. Alternatively: Isocitrate + NADP+ <=> 2-Oxoglutarate + CO2 + NADPH + H+ (R00267, EC 1.1.1.42). Catalysed by isocitrate dehydrogenase: icd.
Step 4: 2-Oxoglutarate + Enzyme N6-(lipoyl)lysine => [Dihydrolipoyllysine-residue succinyltransferase] S-succinyldihydrolipoyllysine. 2-Oxoglutarate + Thiamin diphosphate <=> 3-Carboxy-1-hydroxypropyl-ThPP + CO2 (R00621, EC 1.2.4.2). Catalysed by 2-oxoglutarate dehydrogenase E1 component: KFV12_07305. Then: 3-Carboxy-1-hydroxypropyl-ThPP + Enzyme N6-(lipoyl)lysine <=> [Dihydrolipoyllysine-residue succinyltransferase] S-succinyldihydrolipoyllysine + Thiamin diphosphate (R03316, EC 1.2.4.2). Catalysed by 2-oxoglutarate dehydrogenase E1 component: KFV12_07305. Alternatively: 2-Oxoglutarate + Enzyme N6-(lipoyl)lysine <=> [Dihydrolipoyllysine-residue succinyltransferase] S-succinyldihydrolipoyllysine + CO2 (R01700, EC 1.2.4.2). Catalysed by 2-oxoglutarate dehydrogenase E1 component: KFV12_07305.
Step 5: [Dihydrolipoyllysine-residue succinyltransferase] S-succinyldihydrolipoyllysine => Succinyl-CoA + Enzyme N6-(dihydrolipoyl)lysine. Succinyl-CoA + Enzyme N6-(dihydrolipoyl)lysine <=> CoA + [Dihydrolipoyllysine-residue succinyltransferase] S-succinyldihydrolipoyllysine (R02570, EC 2.3.1.61). Catalysed by 2-oxoglutarate dehydrogenase E2 component (dihydrolipoamide succinyltransferase): odhB (KFV12_07300).
Step 6: Enzyme N6-(dihydrolipoyl)lysine <=> Enzyme N6-(lipoyl)lysine. Enzyme N6-(dihydrolipoyl)lysine + NAD+ <=> Enzyme N6-(lipoyl)lysine + NADH + H+ (R07618, EC 1.8.1.4). Catalysed by dihydrolipoyl dehydrogenase: lpdA (KFV12_02380), lpdA (KFV12_05100).
  Alternative to steps 4-5: 2-Oxoglutarate <=> Succinyl-CoA. 2 Reduced ferredoxin + Succinyl-CoA + CO2 + 2 H+ <=> 2 Oxidized ferredoxin + 2-Oxoglutarate + CoA (R01197, EC 1.2.7.11, 1.2.7.3). Catalysed by 2-oxoglutarate/2-oxoacid ferredoxin oxidoreductase subunit alpha: KFV12_06225; 2-oxoglutarate/2-oxoacid ferredoxin oxidoreductase subunit beta: KFV12_06230.
Step 7: Succinyl-CoA <=> Succinate. ATP + Succinate + CoA <=> ADP + Orthophosphate + Succinyl-CoA (R00405, EC 6.2.1.5). Catalysed by succinyl-CoA synthetase alpha subunit: sucD (KFV12_05980); succinyl-CoA synthetase beta subunit: sucC (KFV12_05975).
Step 8: Succinate <=> Fumarate. Quinone + Succinate <=> Hydroquinone + Fumarate (R02164, EC 1.3.5.1). Catalysed by succinate dehydrogenase flavoprotein subunit: sdhA (KFV12_08955); succinate dehydrogenase iron-sulfur subunit: sdhB (KFV12_08950); succinate dehydrogenase cytochrome b subunit: KFV12_08960.
Step 9: Fumarate <=> (S)-Malate. (S)-Malate <=> Fumarate + H2O (R01082, EC 4.2.1.2). Catalysed by fumarate hydratase, class II: fumC (KFV12_10360).
Step 10: (S)-Malate <=> Oxaloacetate. (S)-Malate + NAD+ <=> Oxaloacetate + NADH + H+ (R00342, EC 1.1.1.37). Catalysed by malate dehydrogenase: mdh (KFV12_09245). Alternatively: (S)-Malate + Quinone <=> Oxaloacetate + Hydroquinone (R00361, EC 1.1.5.4). Catalysed by malate dehydrogenase (quinone): mqo (KFV12_03180).

[Tetrahydrofolate biosynthesis, GTP => THF (module M00126, complete in this genome)]
Step 1: GTP <=> Formamidopyrimidine nucleoside triphosphate. GTP + H2O <=> Formamidopyrimidine nucleoside triphosphate (R00428, EC 3.5.4.16). Catalysed by GTP cyclohydrolase IB: KFV12_12475.
Step 2: Formamidopyrimidine nucleoside triphosphate <=> 2,5-Diaminopyrimidine nucleoside triphosphate. Formamidopyrimidine nucleoside triphosphate + H2O <=> 2,5-Diaminopyrimidine nucleoside triphosphate + Formate (R05046, EC 3.5.4.16). Catalysed by GTP cyclohydrolase IB: KFV12_12475.
Step 3: 2,5-Diaminopyrimidine nucleoside triphosphate <=> 2,5-Diamino-6-(5'-triphosphoryl-3',4'-trihydroxy-2'-oxopentyl)-amino-4-oxopyrimidine (R05048, EC 3.5.4.16). Catalysed by GTP cyclohydrolase IB: KFV12_12475.
Step 4: 2,5-Diamino-6-(5'-triphosphoryl-3',4'-trihydroxy-2'-oxopentyl)-amino-4-oxopyrimidine <=> 7,8-Dihydroneopterin 3'-triphosphate. 7,8-Dihydroneopterin 3'-triphosphate + H2O <=> 2,5-Diamino-6-(5'-triphosphoryl-3',4'-trihydroxy-2'-oxopentyl)-amino-4-oxopyrimidine (R04639, EC 3.5.4.16). Catalysed by GTP cyclohydrolase IB: KFV12_12475.
Step 5: 7,8-Dihydroneopterin 3'-triphosphate <=> Dihydroneopterin phosphate. Reaction R04638.
Step 6: Dihydroneopterin phosphate <=> 7,8-Dihydroneopterin. Reaction R04621.
  Alternative to steps 5-6: 7,8-Dihydroneopterin 3'-triphosphate <=> 7,8-Dihydroneopterin. 7,8-Dihydroneopterin 3'-triphosphate + 3 H2O <=> 7,8-Dihydroneopterin + 3 Orthophosphate (R04620, EC 3.1.3.1). Catalysed by alkaline phosphatase: KFV12_03985, KFV12_03995.
Step 7: 7,8-Dihydroneopterin <=> 6-(Hydroxymethyl)-7,8-dihydropterin. 7,8-Dihydroneopterin <=> Glycolaldehyde + 6-(Hydroxymethyl)-7,8-dihydropterin (R03504, EC 4.1.2.25). Catalysed by 7,8-dihydroneopterin aldolase/epimerase/oxygenase: folB (KFV12_12820).
Step 8: 6-(Hydroxymethyl)-7,8-dihydropterin <=> 6-Hydroxymethyl-7,8-dihydropterin diphosphate. ATP + 6-(Hydroxymethyl)-7,8-dihydropterin <=> AMP + 6-Hydroxymethyl-7,8-dihydropterin diphosphate (R03503, EC 2.7.6.3). Catalysed by 2-amino-4-hydroxy-6-hydroxymethyldihydropteridine diphosphokinase: folK (KFV12_12815).
Step 9: From the product of step 7: 6-(Hydroxymethyl)-7,8-dihydropterin <=> Dihydropteroate. 6-(Hydroxymethyl)-7,8-dihydropterin + 4-Aminobenzoate <=> Dihydropteroate + H2O (R03066, EC 2.5.1.15). Catalysed by dihydropteroate synthase: folP (KFV12_12825).
Step 10: From the product of step 8: 6-Hydroxymethyl-7,8-dihydropterin diphosphate <=> Dihydropteroate. 6-Hydroxymethyl-7,8-dihydropterin diphosphate + 4-Aminobenzoate <=> Diphosphate + Dihydropteroate (R03067, EC 2.5.1.15). Catalysed by dihydropteroate synthase: folP.
Step 11: Dihydropteroate <=> Dihydrofolate. ATP + Dihydropteroate + L-Glutamate <=> ADP + Orthophosphate + Dihydrofolate (R02237, EC 6.3.2.12, 6.3.2.17). Catalysed by dihydrofolate synthase / folylpolyglutamate synthase: KFV12_08845.
Step 12: Dihydrofolate <=> Tetrahydrofolate. Tetrahydrofolate + NAD+ <=> Dihydrofolate + NADH + H+ (R00936, EC 1.5.1.3). Catalysed by dihydrofolate reductase: KFV12_07375. Alternatively: Tetrahydrofolate + NADP+ <=> Dihydrofolate + NADPH + H+ (R00939, EC 1.5.1.3). Catalysed by dihydrofolate reductase: KFV12_07375.

[Pentose phosphate pathway (Pentose phosphate cycle) (module M00004, complete in this genome)]
Step 1: beta-D-Glucose 6-phosphate <=> D-Glucono-1,5-lactone 6-phosphate. beta-D-Glucose 6-phosphate + NADP+ <=> D-Glucono-1,5-lactone 6-phosphate + NADPH + H+ (R02736, EC 1.1.1.363, 1.1.1.49). Catalysed by glucose-6-phosphate 1-dehydrogenase: KFV12_07890. Alternatively: beta-D-Glucose 6-phosphate + NAD+ <=> D-Glucono-1,5-lactone 6-phosphate + NADH + H+ (R10907, EC 1.1.1.363). Catalysed by glucose-6-phosphate 1-dehydrogenase: KFV12_07890.
Step 2: D-Glucono-1,5-lactone 6-phosphate <=> 6-Phospho-D-gluconate. D-Glucono-1,5-lactone 6-phosphate + H2O <=> 6-Phospho-D-gluconate (R02035, EC 3.1.1.31). Catalysed by 6-phosphogluconolactonase: KFV12_11040.
Step 3: 6-Phospho-D-gluconate <=> D-Ribulose 5-phosphate. 6-Phospho-D-gluconate + NADP+ <=> D-Ribulose 5-phosphate + CO2 + NADPH + H+ (R01528, EC 1.1.1.44). Catalysed by 6-phosphogluconate dehydrogenase: gndA (KFV12_07905). Alternatively: 6-Phospho-D-gluconate + NAD+ <=> D-Ribulose 5-phosphate + CO2 + NADH + H+ (R10221, EC 1.1.1.343). Catalysed by 6-phosphogluconate dehydrogenase: gndA.
Step 4: D-Ribulose 5-phosphate <=> D-Xylulose 5-phosphate (R01529, EC 5.1.3.1). Catalysed by ribulose-phosphate 3-epimerase: KFV12_05805.
Step 5: From the product of step 3: D-Ribulose 5-phosphate <=> D-Ribose 5-phosphate. D-Ribose 5-phosphate <=> D-Ribulose 5-phosphate (R01056, EC 5.3.1.6). Catalysed by ribose 5-phosphate isomerase B: rpiB (KFV12_11760).
Step 6: D-Ribose 5-phosphate + D-Xylulose 5-phosphate <=> Sedoheptulose 7-phosphate + D-Glyceraldehyde 3-phosphate. Sedoheptulose 7-phosphate + D-Glyceraldehyde 3-phosphate <=> D-Ribose 5-phosphate + D-Xylulose 5-phosphate (R01641, EC 2.2.1.1). Catalysed by transketolase: tkt (KFV12_06540).
Step 7: Sedoheptulose 7-phosphate + D-Glyceraldehyde 3-phosphate <=> D-Erythrose 4-phosphate + D-Fructose 6-phosphate (R08575, EC 2.2.1.2). Catalysed by transaldolase: KFV12_10030.
Step 8: D-Erythrose 4-phosphate + D-Xylulose 5-phosphate <=> D-Fructose 6-phosphate + D-Glyceraldehyde 3-phosphate. D-Fructose 6-phosphate + D-Glyceraldehyde 3-phosphate <=> D-Erythrose 4-phosphate + D-Xylulose 5-phosphate (R01067, EC 2.2.1.1). Catalysed by transketolase: tkt.
Step 9: D-Fructose 6-phosphate <=> alpha-D-Glucose 6-phosphate. alpha-D-Glucose 6-phosphate <=> D-Fructose 6-phosphate (R13199, EC 5.3.1.9). Catalysed by glucose-6-phosphate isomerase: KFV12_04455.
Step 10: alpha-D-Glucose 6-phosphate <=> beta-D-Glucose 6-phosphate (R02739, EC 5.3.1.9). Catalysed by glucose-6-phosphate isomerase: KFV12_04455.

[De novo purine biosynthesis, PRPP + glutamine => IMP (module M00048, complete in this genome)]
Step 1: 5-Phospho-alpha-D-ribose 1-diphosphate + L-Glutamine <=> 5-Phosphoribosylamine. 5-Phosphoribosylamine + Diphosphate + L-Glutamate <=> L-Glutamine + 5-Phospho-alpha-D-ribose 1-diphosphate + H2O (R01072, EC 2.4.2.14). Catalysed by amidophosphoribosyltransferase: KFV12_04980.
Step 2: 5-Phosphoribosylamine <=> 5'-Phosphoribosylglycinamide. ATP + 5-Phosphoribosylamine + Glycine <=> ADP + Orthophosphate + 5'-Phosphoribosylglycinamide (R04144, EC 6.3.4.13). Catalysed by phosphoribosylamine---glycine ligase: KFV12_05000.
Step 3: 5'-Phosphoribosylglycinamide <=> 5'-Phosphoribosyl-N-formylglycinamide. 10-Formyltetrahydrofolate + 5'-Phosphoribosylglycinamide <=> Tetrahydrofolate + 5'-Phosphoribosyl-N-formylglycinamide (R04325, EC 2.1.2.2). Catalysed by phosphoribosylglycinamide formyltransferase 1: purN (KFV12_04990).
Step 4: 5'-Phosphoribosyl-N-formylglycinamide <=> 2-(Formamido)-N1-(5'-phosphoribosyl)acetamidine. ATP + 5'-Phosphoribosyl-N-formylglycinamide + L-Glutamine + H2O <=> ADP + Orthophosphate + 2-(Formamido)-N1-(5'-phosphoribosyl)acetamidine + L-Glutamate (R04463, EC 6.3.5.3). Catalysed by phosphoribosylformylglycinamidine synthase subunit PurS: purS (KFV12_04965); phosphoribosylformylglycinamidine synthase subunit PurQ / glutaminase: purQ (KFV12_04970); phosphoribosylformylglycinamidine synthase subunit PurL: purL (KFV12_04975).
Step 5: 2-(Formamido)-N1-(5'-phosphoribosyl)acetamidine <=> Aminoimidazole ribotide. ATP + 2-(Formamido)-N1-(5'-phosphoribosyl)acetamidine <=> ADP + Orthophosphate + Aminoimidazole ribotide (R04208, EC 6.3.3.1). Catalysed by phosphoribosylformylglycinamidine cyclo-ligase: KFV12_04985.
Step 6: Aminoimidazole ribotide <=> 5-Carboxyamino-1-(5-phospho-D-ribosyl)imidazole. ATP + Aminoimidazole ribotide + HCO3- <=> ADP + Orthophosphate + 5-Carboxyamino-1-(5-phospho-D-ribosyl)imidazole (R07404, EC 6.3.4.18). Catalysed by 5-(carboxyamino)imidazole ribonucleotide synthase: purK (KFV12_04955).
Step 7: 5-Carboxyamino-1-(5-phospho-D-ribosyl)imidazole <=> 1-(5-Phospho-D-ribosyl)-5-amino-4-imidazolecarboxylate (R07405, EC 5.4.99.18). Catalysed by 5-(carboxyamino)imidazole ribonucleotide mutase: purE (KFV12_04950).
Step 8: 1-(5-Phospho-D-ribosyl)-5-amino-4-imidazolecarboxylate <=> 1-(5'-Phosphoribosyl)-5-amino-4-(N-succinocarboxamide)-imidazole. ATP + 1-(5-Phospho-D-ribosyl)-5-amino-4-imidazolecarboxylate + L-Aspartate <=> ADP + Orthophosphate + 1-(5'-Phosphoribosyl)-5-amino-4-(N-succinocarboxamide)-imidazole (R04591, EC 6.3.2.6). Catalysed by phosphoribosylaminoimidazole-succinocarboxamide synthase: KFV12_04960.
Step 9: 1-(5'-Phosphoribosyl)-5-amino-4-(N-succinocarboxamide)-imidazole <=> 1-(5'-Phosphoribosyl)-5-amino-4-imidazolecarboxamide. 1-(5'-Phosphoribosyl)-5-amino-4-(N-succinocarboxamide)-imidazole <=> Fumarate + 1-(5'-Phosphoribosyl)-5-amino-4-imidazolecarboxamide (R04559, EC 4.3.2.2). Catalysed by adenylosuccinate lyase: purB (KFV12_10960).
Step 10: 1-(5'-Phosphoribosyl)-5-amino-4-imidazolecarboxamide <=> 1-(5'-Phosphoribosyl)-5-formamido-4-imidazolecarboxamide. 10-Formyltetrahydrofolate + 1-(5'-Phosphoribosyl)-5-amino-4-imidazolecarboxamide <=> Tetrahydrofolate + 1-(5'-Phosphoribosyl)-5-formamido-4-imidazolecarboxamide (R04560, EC 2.1.2.3). Catalysed by phosphoribosylaminoimidazolecarboxamide formyltransferase / IMP cyclohydrolase: purH (KFV12_04995).
Step 11: 1-(5'-Phosphoribosyl)-5-formamido-4-imidazolecarboxamide <=> IMP. IMP + H2O <=> 1-(5'-Phosphoribosyl)-5-formamido-4-imidazolecarboxamide (R01127, EC 3.5.4.10). Catalysed by phosphoribosylaminoimidazolecarboxamide formyltransferase / IMP cyclohydrolase: purH.

[Methionine salvage pathway (module M00034, complete in this genome)]
Step 1: L-Methionine <=> S-Adenosyl-L-methionine. Orthophosphate + Diphosphate + S-Adenosyl-L-methionine <=> ATP + L-Methionine + H2O (R00177, EC 2.5.1.6). Catalysed by S-adenosylmethionine synthetase: metK (KFV12_10065).
Step 2: S-Adenosyl-L-methionine <=> S-Adenosylmethioninamine. S-Adenosyl-L-methionine + H+ <=> S-Adenosylmethioninamine + CO2 (R00178, EC 4.1.1.50). Catalysed by S-adenosylmethionine decarboxylase: KFV12_11050.
Step 3: S-Adenosylmethioninamine <=> 5'-Methylthioadenosine. S-Adenosylmethioninamine + Putrescine <=> 5'-Methylthioadenosine + Spermidine (R01920, EC 2.5.1.16). Catalysed by spermidine synthase: speE (KFV12_11055).
Step 4: 5'-Methylthioadenosine <=> 5-Methylthio-D-ribose. 5'-Methylthioadenosine + H2O <=> Adenine + 5-Methylthio-D-ribose (R01401, EC 3.2.2.9). Catalysed by adenosylhomocysteine nucleosidase: mtnN (KFV12_08565).
Step 5: 5-Methylthio-D-ribose <=> S-Methyl-5-thio-D-ribose 1-phosphate. ATP + 5-Methylthio-D-ribose <=> ADP + S-Methyl-5-thio-D-ribose 1-phosphate (R04143, EC 2.7.1.100). Catalysed by 5-methylthioribose kinase: mtnK (KFV12_12330).
  Alternative to steps 4-5: 5'-Methylthioadenosine <=> S-Methyl-5-thio-D-ribose 1-phosphate. 5'-Methylthioadenosine + Orthophosphate <=> Adenine + S-Methyl-5-thio-D-ribose 1-phosphate (R01402, EC 2.4.2.28). Catalysed by purine-nucleoside/S-methyl-5'-thioadenosine phosphorylase / adenosine deaminase: pgeF (KFV12_05345).
Step 6: S-Methyl-5-thio-D-ribose 1-phosphate <=> S-Methyl-5-thio-D-ribulose 1-phosphate (R04420, EC 5.3.1.23). Catalysed by methylthioribose-1-phosphate isomerase: mtnA (KFV12_12335).
Step 7: S-Methyl-5-thio-D-ribulose 1-phosphate <=> 2,3-Diketo-5-methylthiopentyl-1-phosphate. S-Methyl-5-thio-D-ribulose 1-phosphate <=> 2,3-Diketo-5-methylthiopentyl-1-phosphate + H2O (R07392, EC 4.2.1.109). Catalysed by methylthioribulose-1-phosphate dehydratase: mtnB (KFV12_12365).
Step 8: 2,3-Diketo-5-methylthiopentyl-1-phosphate <=> 2-Hydroxy-3-keto-5-methylthiopentenyl-1-phosphate (R07393, EC 5.3.2.5). Catalysed by 2,3-diketo-5-methylthiopentyl-1-phosphate enolase: KFV12_12355.
Step 9: 2-Hydroxy-3-keto-5-methylthiopentenyl-1-phosphate <=> 1,2-Dihydroxy-5-(methylthio)pent-1-en-3-one. 2-Hydroxy-3-keto-5-methylthiopentenyl-1-phosphate + H2O <=> 1,2-Dihydroxy-5-(methylthio)pent-1-en-3-one + Orthophosphate (R07394, EC 3.1.3.87). Catalysed by 2-hydroxy-3-keto-5-methylthiopentenyl-1-phosphate phosphatase: KFV12_12360.
Step 10: 1,2-Dihydroxy-5-(methylthio)pent-1-en-3-one <=> 4-Methylthio-2-oxobutanoic acid. 1,2-Dihydroxy-5-(methylthio)pent-1-en-3-one + Oxygen <=> 4-Methylthio-2-oxobutanoic acid + Formate (R07364, EC 1.13.11.54). Catalysed by 1,2-dihydroxy-3-keto-5-methylthiopentene dioxygenase: KFV12_12370.
Step 11: 4-Methylthio-2-oxobutanoic acid => L-Methionine. L-Glutamine + 4-Methylthio-2-oxobutanoic acid <=> 2-Oxoglutaramate + L-Methionine (R12507, EC 2.6.1.117). Catalysed by L-glutamine---4-(methylsulfanyl)-2-oxobutanoate aminotransferase: KFV12_01635.

[Glycolysis (Embden-Meyerhof pathway), glucose => pyruvate (module M00001, complete in this genome)]
Step 1: alpha-D-Glucose <=> alpha-D-Glucose 6-phosphate. ATP + alpha-D-Glucose <=> ADP + alpha-D-Glucose 6-phosphate (R01786, EC 2.7.1.2). Catalysed by glucokinase: KFV12_08235.
Step 2: alpha-D-Glucose 6-phosphate <=> D-Fructose 6-phosphate. Reaction R13199 (KFV12_04455), as in step 9 of module M00004.
Step 3: D-Fructose 6-phosphate <=> D-Fructose 1,6-bisphosphate. ATP + D-Fructose 6-phosphate <=> ADP + D-Fructose 1,6-bisphosphate (R00756, EC 2.7.1.11). Catalysed by 6-phosphofructokinase 1: pfkA (KFV12_09270).
Step 4: D-Fructose 1,6-bisphosphate <=> Glycerone phosphate + D-Glyceraldehyde 3-phosphate (R01068, EC 4.1.2.13). Catalysed by fructose-bisphosphate aldolase, class II: KFV12_11815.
Step 5: Glycerone phosphate <=> D-Glyceraldehyde 3-phosphate. D-Glyceraldehyde 3-phosphate <=> Glycerone phosphate (R01015, EC 5.3.1.1). Catalysed by triosephosphate isomerase (TIM): tpiA (KFV12_04025).
Step 6: D-Glyceraldehyde 3-phosphate <=> 3-Phospho-D-glyceroyl phosphate. D-Glyceraldehyde 3-phosphate + Orthophosphate + NAD+ <=> 3-Phospho-D-glyceroyl phosphate + NADH + H+ (R01061, EC 1.2.1.12, 1.2.1.59). Catalysed by glyceraldehyde 3-phosphate dehydrogenase (phosphorylating): gap (KFV12_04015); glyceraldehyde-3-phosphate dehydrogenase (NAD(P)+) (phosphorylating): KFV12_09215. Alternatively: D-Glyceraldehyde 3-phosphate + Orthophosphate + NADP+ <=> 3-Phospho-D-glyceroyl phosphate + NADPH + H+ (R01063, EC 1.2.1.59). Catalysed by glyceraldehyde-3-phosphate dehydrogenase (NAD(P)+) (phosphorylating): KFV12_09215.
Step 7: 3-Phospho-D-glyceroyl phosphate <=> 3-Phospho-D-glycerate. ATP + 3-Phospho-D-glycerate <=> ADP + 3-Phospho-D-glyceroyl phosphate (R01512, EC 2.7.2.3). Catalysed by phosphoglycerate kinase: KFV12_04020.
Step 8: 3-Phospho-D-glycerate <=> 2-Phospho-D-glycerate. 2-Phospho-D-glycerate <=> 3-Phospho-D-glycerate (R01518, EC 5.4.2.11, 5.4.2.12). Catalysed by 2,3-bisphosphoglycerate-dependent phosphoglycerate mutase: KFV12_00520, KFV12_06980, KFV12_09055; 2,3-bisphosphoglycerate-independent phosphoglycerate mutase: gpmI (KFV12_04030).
Step 9: 2-Phospho-D-glycerate <=> Phosphoenolpyruvate. 2-Phospho-D-glycerate <=> Phosphoenolpyruvate + H2O (R00658, EC 4.2.1.11). Catalysed by enolase 1/2/3: eno (KFV12_04035).
Step 10: Phosphoenolpyruvate <=> Pyruvate. ATP + Pyruvate <=> ADP + Phosphoenolpyruvate (R00200, EC 2.7.1.40). Catalysed by pyruvate kinase: pyk (KFV12_09265).

[Riboflavin biosynthesis, plants and bacteria, GTP => riboflavin/FMN/FAD (module M00125, complete in this genome)]
Step 1: GTP <=> 2,5-Diamino-6-(5-phospho-D-ribosylamino)pyrimidin-4(3H)-one. GTP + 4 H2O <=> Formate + 2,5-Diamino-6-(5-phospho-D-ribosylamino)pyrimidin-4(3H)-one + 2 Orthophosphate (R00425, EC 3.5.4.25). Catalysed by 3,4-dihydroxy 2-butanone 4-phosphate synthase / GTP cyclohydrolase II: ribB (KFV12_09695).
Step 2: 2,5-Diamino-6-(5-phospho-D-ribosylamino)pyrimidin-4(3H)-one <=> 5-Amino-6-(5'-phosphoribosylamino)uracil. 2,5-Diamino-6-(5-phospho-D-ribosylamino)pyrimidin-4(3H)-one + H2O <=> 5-Amino-6-(5'-phosphoribosylamino)uracil + Ammonia (R03459, EC 3.5.4.26). Catalysed by diaminohydroxyphosphoribosylaminopyrimidine deaminase / 5-amino-6-(5-phosphoribosylamino)uracil reductase: ribD (KFV12_09705).
Step 3: 5-Amino-6-(5'-phosphoribosylamino)uracil <=> 5-Amino-6-(5'-phospho-D-ribitylamino)uracil. 5-Amino-6-(5'-phospho-D-ribitylamino)uracil + NADP+ <=> 5-Amino-6-(5'-phosphoribosylamino)uracil + NADPH + H+ (R03458, EC 1.1.1.193). Catalysed by diaminohydroxyphosphoribosylaminopyrimidine deaminase / 5-amino-6-(5-phosphoribosylamino)uracil reductase: ribD.
Step 4: 5-Amino-6-(5'-phospho-D-ribitylamino)uracil <=> 5-Amino-6-(1-D-ribitylamino)uracil. 5-Amino-6-(5'-phospho-D-ribitylamino)uracil + H2O <=> 5-Amino-6-(1-D-ribitylamino)uracil + Orthophosphate (R07280, EC 3.1.3.104). Catalysed by 5-amino-6-(5-phospho-D-ribitylamino)uracil phosphatase: KFV12_04510.
Step 5: New starting compound: D-Ribulose 5-phosphate <=> L-3,4-Dihydroxybutan-2-one 4-phosphate. D-Ribulose 5-phosphate <=> L-3,4-Dihydroxybutan-2-one 4-phosphate + Formate (R07281, EC 4.1.99.12). Catalysed by 3,4-dihydroxy 2-butanone 4-phosphate synthase / GTP cyclohydrolase II: ribB.
Step 6: 5-Amino-6-(1-D-ribitylamino)uracil + L-3,4-Dihydroxybutan-2-one 4-phosphate <=> 6,7-Dimethyl-8-(D-ribityl)lumazine. 5-Amino-6-(1-D-ribitylamino)uracil + L-3,4-Dihydroxybutan-2-one 4-phosphate <=> 6,7-Dimethyl-8-(D-ribityl)lumazine + 2 H2O + Orthophosphate (R04457, EC 2.5.1.78). Catalysed by 6,7-dimethyl-8-ribityllumazine synthase: KFV12_09690.
Step 7: 6,7-Dimethyl-8-(D-ribityl)lumazine <=> Riboflavin. 2 6,7-Dimethyl-8-(D-ribityl)lumazine <=> Riboflavin + 5-Amino-6-(1-D-ribitylamino)uracil (R00066, EC 2.5.1.9). Catalysed by riboflavin synthase: KFV12_09700.
Step 8: Riboflavin <=> FMN. ATP + Riboflavin <=> ADP + FMN (R00549, EC 2.7.1.26). Catalysed by riboflavin kinase / FMN adenylyltransferase: KFV12_06125.
Step 9: FMN <=> FAD. ATP + FMN <=> Diphosphate + FAD (R00161, EC 2.7.7.2). Catalysed by riboflavin kinase / FMN adenylyltransferase: KFV12_06125.

[Gluconeogenesis, oxaloacetate => fructose-6P (module M00003, complete in this genome)]
Step 1: Oxaloacetate <=> Phosphoenolpyruvate. ATP + Oxaloacetate <=> ADP + Phosphoenolpyruvate + CO2 (R00341, EC 4.1.1.49). Catalysed by phosphoenolpyruvate carboxykinase (ATP): pckA (KFV12_10070).
Step 2: Phosphoenolpyruvate <=> 2-Phospho-D-glycerate. Reaction R00658 (eno), as in step 9 of module M00001.
Step 3: 2-Phospho-D-glycerate <=> 3-Phospho-D-glycerate. Reaction R01518 (KFV12_00520, KFV12_06980, KFV12_09055, gpmI), as in step 8 of module M00001.
Step 4: 3-Phospho-D-glycerate <=> 3-Phospho-D-glyceroyl phosphate. Reaction R01512 (KFV12_04020), as in step 7 of module M00001.
Step 5: 3-Phospho-D-glyceroyl phosphate <=> D-Glyceraldehyde 3-phosphate. Reaction R01061 (gap, KFV12_09215), as in step 6 of module M00001. Alternatively: Reaction R01063 (KFV12_09215), as in step 6 of module M00001.
Step 6: D-Glyceraldehyde 3-phosphate <=> Glycerone phosphate. Reaction R01015 (tpiA), as in step 5 of module M00001.
Step 7: Glycerone phosphate + D-Glyceraldehyde 3-phosphate <=> D-Fructose 1,6-bisphosphate. Reaction R01068 (KFV12_11815), as in step 4 of module M00001.
Step 8: D-Fructose 1,6-bisphosphate <=> D-Fructose 6-phosphate. D-Fructose 1,6-bisphosphate + H2O <=> D-Fructose 6-phosphate + Orthophosphate (R00762, EC 3.1.3.11). Catalysed by fructose-1,6-bisphosphatase II: glpX (KFV12_11800).

[Menaquinone biosynthesis, chorismate (+ polyprenyl-PP) => menaquinol (module M00116, complete in this genome)]
Step 1: Chorismate <=> Isochorismate (R01717, EC 5.4.4.2). Catalysed by menaquinone-specific isochorismate synthase: KFV12_10125.
Step 2: Isochorismate <=> 2-Succinyl-5-enolpyruvyl-6-hydroxy-3-cyclohexene-1-carboxylate. Isochorismate + 2-Oxoglutarate <=> 2-Succinyl-5-enolpyruvyl-6-hydroxy-3-cyclohexene-1-carboxylate + CO2 (R08165, EC 2.2.1.9). Catalysed by 2-succinyl-5-enolpyruvyl-6-hydroxy-3-cyclohexene-1-carboxylate synthase: menD (KFV12_10120).
Step 3: 2-Succinyl-5-enolpyruvyl-6-hydroxy-3-cyclohexene-1-carboxylate <=> (1R,6R)-6-Hydroxy-2-succinylcyclohexa-2,4-diene-1-carboxylate. 2-Succinyl-5-enolpyruvyl-6-hydroxy-3-cyclohexene-1-carboxylate <=> (1R,6R)-6-Hydroxy-2-succinylcyclohexa-2,4-diene-1-carboxylate + Pyruvate (R08166, EC 4.2.99.20). Catalysed by 2-succinyl-6-hydroxy-2,4-cyclohexadiene-1-carboxylate synthase: menH (KFV12_10115).
Step 4: (1R,6R)-6-Hydroxy-2-succinylcyclohexa-2,4-diene-1-carboxylate <=> 2-Succinylbenzoate. 2-Succinylbenzoate + H2O <=> (1R,6R)-6-Hydroxy-2-succinylcyclohexa-2,4-diene-1-carboxylate (R04031, EC 4.2.1.113). Catalysed by o-succinylbenzoate synthase: KFV12_10095.
Step 5: 2-Succinylbenzoate <=> 2-Succinylbenzoyl-CoA. ATP + 2-Succinylbenzoate + CoA <=> AMP + Diphosphate + 2-Succinylbenzoyl-CoA (R04030, EC 6.2.1.26). Catalysed by o-succinylbenzoate---CoA ligase: menE (KFV12_10100).
Step 6: 2-Succinylbenzoyl-CoA <=> 1,4-Dihydroxy-2-naphthoyl-CoA. 2-Succinylbenzoyl-CoA <=> 1,4-Dihydroxy-2-naphthoyl-CoA + H2O (R07263, EC 4.1.3.36). Catalysed by naphthoate synthase: menB (KFV12_10110).
